Anaplerotic Reactions in an organism or community that the file does not name
Subsystem of SRR9205712.asm1 (Gibbons-Lab/2021_microbiome_course_data), a genome-scale metabolic model of an organism or community that the file does not name. It holds 5 reactions and 5 genes.
The model file names no subsystems; reactions are grouped by the subsystem or pathway that their identifiers have in BiGG, VMH, KEGG or MetaCyc, so a group may be only a fragment of its pathway.

- L-Malate + Nicotinamide adenine dinucleotide → CO2 + Nicotinamide adenine dinucleotide - reduced + Pyruvate in the cytosol. Malic enzyme (NAD) (EC 1.1.1.38, 1.1.1.39), encoded by k141_57_52.
- L-Malate + Nicotinamide adenine dinucleotide phosphate → CO2 + Nicotinamide adenine dinucleotide phosphate - reduced + Pyruvate in the cytosol. Malic enzyme (NADP) (EC 1.1.1.40), encoded by k141_57_52.
- H2O + Diphosphate → H+ + 2 Phosphate in the cytosol. Inorganic diphosphatase (EC 3.6.1.1), encoded by k141_35_108 or k141_54_32 or k141_87_75.
- H2O + Inorganic triphosphate → H+ + Phosphate + Diphosphate in the cytosol. Inorganic triphosphatase (EC 3.6.1.25), encoded by k141_35_108.
- ATP + Oxaloacetate → ADP + CO2 + Phosphoenolpyruvate in the cytosol. Phosphoenolpyruvate carboxykinase (EC 4.1.1.49), encoded by k141_3_413.